AGORA2 Streptococcus agalactiae FSL S3 277: Glutamate metabolism
Organism: Streptococcus agalactiae FSL S3 277
6 reactions and 6 genes.

1. glutamate racemase (GLUR), EC 5.1.1.3
   D-Glutamate ⇌ L-glutamate  (cytosol)
   Genes: 1154781.3.1660.peg

2. L-Alanine Transaminase (ALATA_L), EC 2.6.1.2
   2-Oxoglutarate + L-alanine ⇌ L-glutamate + Pyruvate  (cytosol)
   Genes: 1154781.3.2156.peg

3. ATP:L-glutamate 1-phosphotransferase (G1PT)
   ATP + L-glutamate + H+ ⇌ ADP + L-Glutamyl 1-phosphate  (cytosol)
   Genes: SAG0021_RS113695 or QOR44_RS08600 [WP_001096753.1]

4. Glutamine Synthetase (GLNS), EC 6.3.1.2
   ATP + L-glutamate + Ammonium → ADP + L-glutamine + H+ + phosphate  (cytosol)
   Genes: 1154781.3.2063_18.peg

5. glutamate dehydrogenase (NADP) (GLUDy), EC 1.4.1.4
   L-glutamate + H2O + NADP+ ⇌ 2-Oxoglutarate + H+ + NADPH + Ammonium  (cytosol)
   Genes: 1154781.3.1016_8.peg

6. 1-pyrroline-5-carboxylate dehydrogenase (P5CD), EC 1.5.1.12
   1-Pyrroline-5-carboxylate + 2 H2O + NAD+ → L-glutamate + H+ + NADH  (cytosol)

Genes: 1154781.3.2156.peg, SAG0021_RS113695, QOR44_RS08600, 1154781.3.2063_18.peg, 1154781.3.1016_8.peg, 1154781.3.1660.peg